SRR9275525.asm1 (Gibbons-Lab/2021_microbiome_course_data): Central Metabolism
Organism: an organism or community that the file does not name
3 reactions and 4 genes.
The model file names no subsystems; reactions are grouped by the subsystem or pathway that their identifiers have in BiGG, VMH, KEGG or MetaCyc, so a group may be only a fragment of its pathway.

1. 1,3-propanediol dehydrogenase (13PPDH), EC 1.1.1.202
   3-Hydroxypropanal + H+ + Nicotinamide adenine dinucleotide - reduced ⇌ 1,3-Propanediol + Nicotinamide adenine dinucleotide  (cytosol)
   Genes: k141_17_290
   Rhea 23188, 23189; KEGG R03119; MetaNetX MNXR94691

2. Fumarate reductase / succinate dehydrogenase (irreversible) (periplasmic, membrane potential dissipating) (FRD2rpp)
   2 H+ [periplasm] + Menaquinone 8 [cytosol] + Succinate [cytosol] → Fumarate [cytosol] + 2 H+ [cytosol] + Menaquinol 8 [cytosol]
   Genes: k141_17_73 and k141_17_74
   MetaNetX MNXR99638

3. Pyruvate,phosphate dikinase. (PPDK), EC 2.7.9.1
   ATP + Phosphate + Pyruvate → AMP + H+ + Phosphoenolpyruvate + Diphosphate  (cytosol)
   Genes: k141_14_86
   Rhea 10756, 10757; KEGG R00206; MetaNetX MNXR103107

Genes: k141_17_290, k141_17_73, k141_17_74, k141_14_86